Path2Models BMID000000142531: Fatty acid degradation
Organism: Alteromonas macleodii (strain English Channel 673)
27 reactions and 12 genes.
The model assigns no subsystems; reactions are grouped by the KEGG pathway of their KEGG reaction, so a group may be only a fragment of its pathway. Arrows are two-way because the pipeline did not curate directions.

1. Palmitoyl-CoA:oxygen 2-oxidoreductase, EC 1.3.3.6, 1.3.8.7, 1.3.8.8, 1.3.8.9, 1.3.99.-, 1.3.99.13, 1.3.99.3
   H(+) + palmitoyl-CoA + FAD <-> H(+) + FADH2 + (E)-hexadec-2-enoyl-CoA  (intracellular)
   Genes: AMEC673_10580
   KEGG R01279

2. (S)-3-Hydroxyhexadecanoyl-CoA hydro-lyase, EC 4.2.1.17, 4.2.1.74
   H2O + (E)-hexadec-2-enoyl-CoA <-> (S)-3-hydroxypalmitoyl-CoA  (intracellular)
   Genes: AMEC673_02395 or AMEC673_05875 or AMEC673_12185 or AMEC673_13715
   KEGG R04738

3. (S)-3-Hydroxyhexadecanoyl-CoA:NAD+ oxidoreductase, EC 1.1.1.211, 1.1.1.35
   H(+) + NADH(2-) + 3-oxopalmitoyl-CoA(4-) <-> NAD(+) + (S)-3-hydroxypalmitoyl-CoA  (intracellular)
   Genes: AMEC673_02395 or AMEC673_05875 or AMEC673_08085
   KEGG R04737

4. (S)-3-Hydroxybutanoyl-CoA:NAD+ oxidoreductase, EC 1.1.1.157, 1.1.1.211, 1.1.1.35
   H(+) + NADH(2-) + acetoacetyl-CoA(4-) <-> (S)-3-hydroxybutanoyl-CoA(4-) + NAD(+)  (intracellular)
   Genes: AMEC673_02395 or AMEC673_05875 or AMEC673_08085
   KEGG R01975

5. (S)-3-Hydroxybutanoyl-CoA hydro-lyase, EC 4.2.1.-, 4.2.1.116, 4.2.1.17, 4.2.1.55
   H2O + crotonoyl-CoA(4-) <-> (S)-3-hydroxybutanoyl-CoA(4-)  (intracellular)
   Genes: AMEC673_02395 or AMEC673_05875 or AMEC673_12185 or AMEC673_13715
   KEGG R03026

6. (S)-3-Hydroxybutanoyl-CoA 3-epimerase, EC 5.1.2.3
   (R)-3-hydroxybutanoyl-CoA(4-) <-> (S)-3-hydroxybutanoyl-CoA(4-)  (intracellular)
   Genes: AMEC673_02395 or AMEC673_05875
   KEGG R03276

7. (S)-hydroxyhexanoyl-CoA:NAD+ oxidoreductase, EC 1.1.1.211, 1.1.1.35
   H(+) + NADH(2-) + 3-oxohexanoyl-CoA <-> (S)-3-hydroxyhexanoyl-CoA + NAD(+)  (intracellular)
   Genes: AMEC673_02395 or AMEC673_05875 or AMEC673_08085
   KEGG R04748

8. (S)-Hydroxyhexanoyl-CoA hydro-lyase, EC 4.2.1.-, 4.2.1.17, 4.2.1.74
   H2O + trans-hex-2-enoyl-CoA <-> (S)-3-hydroxyhexanoyl-CoA  (intracellular)
   Genes: AMEC673_02395 or AMEC673_05875 or AMEC673_12185 or AMEC673_13715
   KEGG R04749

9. (S)-hydroxyoctanoyl-CoA:NAD+ oxidoreductase, EC 1.1.1.211, 1.1.1.35
   H(+) + NADH(2-) + 3-oxooctanoyl-CoA <-> (S)-3-hydroxyoctanoyl-CoA + NAD(+)  (intracellular)
   Genes: AMEC673_02395 or AMEC673_05875 or AMEC673_08085
   KEGG R04745

10. (S)-Hydroxyoctanoyl-CoA hydro-lyase, EC 4.2.1.17, 4.2.1.74
   H2O + trans-oct-2-enoyl-CoA <-> (S)-3-hydroxyoctanoyl-CoA  (intracellular)
   Genes: AMEC673_02395 or AMEC673_05875 or AMEC673_12185 or AMEC673_13715
   KEGG R04746

11. (S)-hydroxydecanoyl-CoA:NAD+ oxidoreductase, EC 1.1.1.211, 1.1.1.35
   H(+) + NADH(2-) + 3-oxodecanoyl-CoA <-> (S)-3-hydroxydecanoyl-CoA + NAD(+)  (intracellular)
   Genes: AMEC673_02395 or AMEC673_05875 or AMEC673_08085
   KEGG R04743

12. (S)-Hydroxydecanoyl-CoA hydro-lyase, EC 4.2.1.17, 4.2.1.74
   H2O + trans-dec-2-enoyl-CoA <-> (S)-3-hydroxydecanoyl-CoA  (intracellular)
   Genes: AMEC673_02395 or AMEC673_05875 or AMEC673_12185 or AMEC673_13715
   KEGG R04744

13. (S)-3-hydroxydodecanoyl-CoA:NAD+ oxidoreductase, EC 1.1.1.211, 1.1.1.35
   H(+) + NADH(2-) + 3-oxolauroyl-CoA <-> (S)-3-hydroxylauroyl-CoA + NAD(+)  (intracellular)
   Genes: AMEC673_02395 or AMEC673_05875 or AMEC673_08085
   KEGG R04741

14. (S)-3-Hydroxydodecanoyl-CoA hydro-lyase, EC 4.2.1.17, 4.2.1.74
   H2O + trans-dodec-2-enoyl-CoA(4-) <-> (S)-3-hydroxylauroyl-CoA  (intracellular)
   Genes: AMEC673_02395 or AMEC673_05875 or AMEC673_12185 or AMEC673_13715
   KEGG R04170

15. primary_alcohol:NAD+ oxidoreductase, EC 1.1.1.1, 1.1.1.71
   H(+) + NADH(2-) + aldehyde <-> NAD(+) + a primary alcohol  (intracellular)
   Genes: AMEC673_14830
   KEGG R00623, R07326

16. (S)-3-Hydroxytetradecanoyl-CoA:NAD+ oxidoreductase, EC 1.1.1.211, 1.1.1.35
   H(+) + NADH(2-) + 3-oxotetradecanoyl-CoA <-> (S)-3-hydroxytetradecanoyl-CoA + NAD(+)  (intracellular)
   Genes: AMEC673_02395 or AMEC673_05875 or AMEC673_08085
   KEGG R04739

17. (S)-3-Hydroxytetradecanoyl-CoA hydro-lyase, EC 4.2.1.17, 4.2.1.74
   H2O + trans-tetradec-2-enoyl-CoA <-> (S)-3-hydroxytetradecanoyl-CoA  (intracellular)
   Genes: AMEC673_02395 or AMEC673_05875 or AMEC673_12185 or AMEC673_13715
   KEGG R04740

18. Tetradecanoyl-CoA:(acceptor) 2,3-oxidoreductase, EC 1.3.3.6, 1.3.8.7, 1.3.8.8, 1.3.8.9, 1.3.99.-, 1.3.99.13, 1.3.99.3
   H(+) + myristoyl-CoA(4-) + FAD <-> H(+) + FADH2 + trans-tetradec-2-enoyl-CoA  (intracellular)
   Genes: AMEC673_10580
   KEGG R03990

19. Lauroyl-CoA:(acceptor) 2,3-oxidoreductase, EC 1.3.3.6, 1.3.8.7, 1.3.8.8, 1.3.99.-, 1.3.99.13, 1.3.99.3
   H(+) + lauroyl-CoA(4-) + FAD <-> H(+) + FADH2 + trans-dodec-2-enoyl-CoA(4-)  (intracellular)
   Genes: AMEC673_10580
   KEGG R03857

20. Decanoyl-CoA:(acceptor) 2,3-oxidoreductase, EC 1.3.3.6, 1.3.8.7, 1.3.8.8, 1.3.99.-, 1.3.99.13, 1.3.99.3
   H(+) + FADH2 + trans-dec-2-enoyl-CoA <-> H(+) + decanoyl-CoA + FAD  (intracellular)
   Genes: AMEC673_10580
   KEGG R04754

21. Octanoyl-CoA:oxygen 2-oxidoreductase, EC 1.3.3.6, 1.3.8.7, 1.3.8.8, 1.3.99.-, 1.3.99.13, 1.3.99.3
   H(+) + octanoyl-CoA(4-) + FAD <-> H(+) + FADH2 + trans-oct-2-enoyl-CoA  (intracellular)
   Genes: AMEC673_10580
   KEGG R03777

22. Hexanoyl-CoA:(acceptor) 2,3-oxidoreductase, EC 1.3.3.6, 1.3.8.1, 1.3.8.7, 1.3.8.8, 1.3.99.-, 1.3.99.13, 1.3.99.2, 1.3.99.3
   H(+) + FADH2 + trans-hex-2-enoyl-CoA <-> H(+) + hexanoyl-CoA + FAD  (intracellular)
   Genes: AMEC673_10580
   KEGG R04751

23. Butanoyl-CoA:oxygen 2-oxidoreductase, EC 1.3.3.6, 1.3.8.1, 1.3.8.7, 1.3.99.-, 1.3.99.2, 1.3.99.3
   H(+) + crotonoyl-CoA(4-) + FADH2 <-> H(+) + butanoyl-CoA + FAD  (intracellular)
   Genes: AMEC673_10580
   KEGG R01175

24. butanoyl-CoA:acetyl-CoA C-butanoyltransferase, EC 2.3.1.155, 2.3.1.16, 2.3.1.9
   CoA + 3-oxohexanoyl-CoA <-> acetyl-CoA(4-) + butanoyl-CoA  (intracellular)
   Genes: AMEC673_07695 or AMEC673_08090
   KEGG R01177

25. Acetyl-CoA:acetyl-CoA C-acetyltransferase, EC 2.3.1.16, 2.3.1.9
   CoA + acetoacetyl-CoA(4-) <-> 2 acetyl-CoA(4-)  (intracellular)
   Genes: AMEC673_07695 or AMEC673_08090
   KEGG R00238

26. cis,cis-3,6-Dodecadienoyl-CoA delta3-cis-delta2-trans-isomerase, EC 5.3.3.8
   trans,cis-Lauro-2,6-dienoyl-CoA <-> cis,cis-3,6-Dodecadienoyl-CoA  (intracellular)
   Genes: AMEC673_02395 or AMEC673_05875
   KEGG R04756

27. Palmitate:CoA ligase (AMP-forming), EC 6.2.1.12, 6.2.1.3
   diphosphate(3-) + AMP + palmitoyl-CoA <-> palmitate + CoA + ATP  (intracellular)
   Genes: AMEC673_03310 or AMEC673_12035 or AMEC673_12295
   KEGG R01280